FNED7-bin-5 (celawson87/reverseEcology): Glycerolipid metabolism
Organism: an organism or community that the file does not name
4 reactions and 7 genes.
The model file names no subsystems; reactions are grouped by the subsystem or pathway that their identifiers have in BiGG, VMH, KEGG or MetaCyc, so a group may be only a fragment of its pathway.

- ATP + Glycerol ⇌ ADP + H+ + Glycerol-3-phosphate in the cytosol. ATP:glycerol 3-phosphotransferase (EC 2.7.1.30), encoded by FNED7-bin-5_CDS_2325.
- NAD + Glycerol ⇌ NADH + H+ + D-Glyceraldehyde in the cytosol. Glycerol:NAD+ oxidoreductase (EC 1.1.1.-, 1.1.1.1, 1.1.1.21), encoded by FNED7-bin-5_CDS_2310 or FNED7-bin-5_CDS_1172.
- H2O + NAD + D-Glyceraldehyde → NADH + 2 H+ + Glycerate in the cytosol. D-Glyceraldehyde:NAD+ oxidoreductase (EC 1.2.1.3), encoded by FNED7-bin-5_CDS_1215 or FNED7-bin-5_CDS_2260 or FNED7-bin-5_CDS_1810.
- ATP + Glycerone ⇌ ADP + H+ + Glycerone-phosphate in the cytosol. ATP:glycerone phosphotransferase (EC 2.7.1.29), encoded by FNED7-bin-5_CDS_1412.